Transport in Sutterella wadsworthensis 2_1_59BFAA (part 1 of 2)
Subsystem of communityA_742823_3_modelXA_1297617_3_model (LuisSoares/MMinte), a genome-scale metabolic model of Sutterella wadsworthensis 2_1_59BFAA. It holds 412 reactions and 183 genes.
The model file names no subsystems; reactions are grouped by the subsystem or pathway that their identifiers have in BiGG, VMH, KEGG or MetaCyc, so a group may be only a fragment of its pathway.

1. Transport of dicarboxylates extracellular
   H [extracellular_0] + Fumarate [extracellular_0] <-> H [cytosol_0] + Fumarate [cytosol_0]
   Genes: fig|742823.3.peg.289

2. TRANS RXN 121Bcp
   2 H [extracellular_0] + Fumarate [extracellular_0] <-> 2 H [cytosol_0] + Fumarate [cytosol_0]
   Genes: fig|742823.3.peg.702

3. hydrogenase ubiquinone 8 2 protons periplasm
   2 H [cytosol_0] + H2 [cytosol_0] + Ubiquinone 8 [cytosol_0] -> 2 H [extracellular_0] + Ubiquinol 8 [cytosol_0]
   Genes: ((fig|742823.3.peg.2080) and (fig|742823.3.peg.2079)) or ((fig|742823.3.peg.713) and (fig|742823.3.peg.2081) and unknown genes

4. Transport of succinate extracellular
   Succinate [extracellular_0] + H [extracellular_0] <-> Succinate [cytosol_0] + H [cytosol_0]
   Genes: fig|742823.3.peg.289

5. Succintate transport via proton symport 3 H
   Succinate [extracellular_0] + 3 H [extracellular_0] <-> Succinate [cytosol_0] + 3 H [cytosol_0]
   Genes: unknown gene and (fig|742823.3.peg.412)

6. TRANS RXN 121cp
   Succinate [extracellular_0] + 2 H [extracellular_0] <-> Succinate [cytosol_0] + 2 H [cytosol_0]
   Genes: fig|742823.3.peg.702

7. L methionine R oxide transport via ABC system
   H2O [cytosol_0] + ATP [cytosol_0] + L methionine R oxide [extracellular_0] -> ADP [cytosol_0] + Phosphate [cytosol_0] + H [cytosol_0] + L methionine R oxide [cytosol_0]
   Genes: ((fig|742823.3.peg.1149) or (fig|742823.3.peg.466) or (fig|742823.3.peg.1608) or (fig|742823.3.peg.467) or (fig|742823.3.peg.1983)) and (fig|742823.3.peg.465) and unknown gene

8. Lead Pb2 ABC transporter
   H2O [cytosol_0] + ATP [cytosol_0] + Pb [cytosol_0] -> ADP [cytosol_0] + Phosphate [cytosol_0] + H [cytosol_0] + Pb [extracellular_0]
   Genes: (fig|742823.3.peg.946) or (fig|742823.3.peg.1981) or (fig|742823.3.peg.1967)

9. EX Pb
   Pb [extracellular_0] <-> Pb [compartment u]

10. EX Pb
   Pb [extracellular_0] <-> Pb [compartment u]

11. oligopeptide transporting ATPase
   H2O [cytosol_0] + ATP [cytosol_0] + L alanylglycine [extracellular_0] -> ADP [cytosol_0] + Phosphate [cytosol_0] + H [cytosol_0] + L alanylglycine [cytosol_0]
   Genes: (fig|742823.3.peg.1173) or (fig|742823.3.peg.1173)

12. Dipeptide transport via ABC system ala thr
   H2O [cytosol_0] + ATP [cytosol_0] + ala L Thr L [extracellular_0] -> ADP [cytosol_0] + Phosphate [cytosol_0] + H [cytosol_0] + ala L Thr L [cytosol_0]
   Genes: (fig|742823.3.peg.1173) or (fig|742823.3.peg.1173)

13. phosphate ABC transporter permease protein
   PPi [cytosol_0] + H [cytosol_0] -> PPi [extracellular_0] + H [extracellular_0]
   Genes: (fig|742823.3.peg.1810) or (fig|742823.3.peg.55)

14. Transport of putrescine extracellular
   H [extracellular_0] + Putrescine [extracellular_0] -> H [cytosol_0] + Putrescine [cytosol_0]
   Genes: fig|742823.3.peg.1043

15. putrescineornithine antiporter periplasm
   Ornithine [cytosol_0] + Putrescine [extracellular_0] <-> Ornithine [extracellular_0] + Putrescine [cytosol_0]
   Genes: fig|742823.3.peg.1043

16. EX Ornithine
   Ornithine [extracellular_0] <-> Ornithine [compartment u]

17. EX Ornithine
   Ornithine [extracellular_0] <-> Ornithine [compartment u]

18. Dipeptide transport via ABC system ala glu
   H2O [cytosol_0] + ATP [cytosol_0] + ala L glu L [extracellular_0] -> ADP [cytosol_0] + Phosphate [cytosol_0] + H [cytosol_0] + ala L glu L [cytosol_0]
   Genes: (fig|742823.3.peg.1173) or (fig|742823.3.peg.1173)

19. salicin transport via PEP Pyr PTS
   Phosphoenolpyruvate [cytosol_0] + Salicin [extracellular_0] <-> Pyruvate [cytosol_0] + Salicin 6P [cytosol_0]
   Genes: unknown genes and (fig|742823.3.peg.637) and unknown genes

20. D glucosamine transport via PEP Pyr PTS
   Phosphoenolpyruvate [cytosol_0] + GLUM [extracellular_0] <-> Pyruvate [cytosol_0] + D Glucosamine phosphate [cytosol_0]
   Genes: unknown gene and (fig|742823.3.peg.637)

21. D fructose transport via PEP Pyr PTS
   Phosphoenolpyruvate [cytosol_0] + D Fructose [extracellular_0] <-> Pyruvate [cytosol_0] + D fructose 1 phosphate [cytosol_0]
   Genes: unknown gene and (fig|742823.3.peg.637) and unknown genes

22. mannitol transport via PEP Pyr PTS
   Phosphoenolpyruvate [cytosol_0] + D Mannitol [extracellular_0] <-> Pyruvate [cytosol_0] + D mannitol 1 phosphate [cytosol_0]
   Genes: unknown genes and (fig|742823.3.peg.637) and unknown genes

23. maltose transport via PEP Pyr PTS
   Phosphoenolpyruvate [cytosol_0] + Maltose [extracellular_0] <-> Pyruvate [cytosol_0] + maltose 6 phosphate [cytosol_0]
   Genes: unknown gene and (fig|742823.3.peg.637) and unknown genes

24. sucrose transport via PEP Pyr PTS
   Phosphoenolpyruvate [cytosol_0] + Sucrose [extracellular_0] <-> Pyruvate [cytosol_0] + 6 Phosphosucrose [cytosol_0]
   Genes: unknown gene and (fig|742823.3.peg.637) and unknown genes

25. Galactitol transport via PEP Pyr PTS
   Phosphoenolpyruvate [cytosol_0] + Dulcose [extracellular_0] <-> Pyruvate [cytosol_0] + Galactitol 1 phosphate [cytosol_0]
   Genes: unknown genes and (fig|742823.3.peg.637) and unknown genes

26. N Acetyl D glucosamine transport via PEP Pyr PTS
   Phosphoenolpyruvate [cytosol_0] + N Acetyl D glucosamine [extracellular_0] <-> Pyruvate [cytosol_0] + N Acetyl D glucosamine 6 phosphate [cytosol_0]
   Genes: unknown genes and (fig|742823.3.peg.637) and unknown gene

27. arbutin transport via PEP Pyr PTS
   Phosphoenolpyruvate [cytosol_0] + Ursin [extracellular_0] <-> Pyruvate [cytosol_0] + Arbutin 6P [cytosol_0]
   Genes: unknown genes and (fig|742823.3.peg.637) and unknown genes

28. D sorbitol transport via PEP Pyr PTS periplasm
   Phosphoenolpyruvate [cytosol_0] + Sorbitol [extracellular_0] <-> Pyruvate [cytosol_0] + Sorbitol 6 phosphate [cytosol_0]
   Genes: unknown gene and (fig|742823.3.peg.637) and unknown genes

29. D mannose transport via PEP Pyr PTS
   Phosphoenolpyruvate [cytosol_0] + D Mannose [extracellular_0] <-> Pyruvate [cytosol_0] + D mannose 6 phosphate [cytosol_0]
   Genes: unknown genes and (fig|742823.3.peg.637) and unknown gene

30. D glucose transport via PEP Pyr PTS
   D Glucose [extracellular_0] + Phosphoenolpyruvate [cytosol_0] <-> Pyruvate [cytosol_0] + D glucose 6 phosphate [cytosol_0]
   Genes: unknown genes and (fig|742823.3.peg.637) and unknown gene

31. trehalose transport via PEP Pyr PTS
   Phosphoenolpyruvate [cytosol_0] + TRHL [extracellular_0] <-> Pyruvate [cytosol_0] + Trehalose 6 phosphate [cytosol_0]
   Genes: unknown genes and (fig|742823.3.peg.637) and unknown gene

32. NaProline L symporter
   L Proline [extracellular_0] + Na [extracellular_0] <-> L Proline [cytosol_0] + Na [cytosol_0]
   Genes: RefSeq.742823.3.ADMG01000009.CDS.21355.22839.fwd or (fig|742823.3.peg.306)

33. Naglutamate symport
   L Glutamate [extracellular_0] + Na [extracellular_0] <-> L Glutamate [cytosol_0] + Na [cytosol_0]
   Genes: ((fig|742823.3.peg.1557) or (fig|742823.3.peg.1594)) or ((fig|742823.3.peg.2188) or RefSeq.742823.3.ADMG01000051.CDS.1255.2499.fwd)

34. TRANS RXNBWI 115637cemaizeexpGLT
   L Glutamate [extracellular_0] + H [extracellular_0] <-> L Glutamate [cytosol_0] + H [cytosol_0]
   Genes: (fig|742823.3.peg.1557) or (fig|742823.3.peg.1594)

35. TRANS RXN 117cp
   PAN [extracellular_0] + Na [extracellular_0] <-> PAN [cytosol_0] + Na [cytosol_0]
   Genes: (fig|742823.3.peg.81) or (fig|742823.3.peg.1859)

36. glycine transport in via sodium symport periplasm
   Glycine [extracellular_0] + Na [extracellular_0] <-> Glycine [cytosol_0] + Na [cytosol_0]
   Genes: (fig|742823.3.peg.2008) or (fig|742823.3.peg.155)

37. Namalate symporter
   L Malate [extracellular_0] + Na [extracellular_0] <-> L Malate [cytosol_0] + Na [cytosol_0]
   Genes: fig|742823.3.peg.1078

38. TRANS RXN 121Acp
   2 H [extracellular_0] + L Malate [extracellular_0] <-> 2 H [cytosol_0] + L Malate [cytosol_0]
   Genes: fig|742823.3.peg.702

39. Maltose permease MAL31
   H [extracellular_0] + L Malate [extracellular_0] <-> H [cytosol_0] + L Malate [cytosol_0]
   Genes: (fig|742823.3.peg.289) or (fig|742823.3.peg.1078)

40. TRANS RXNBWI 115525cemaizeexpNA
   H [cytosol_0] + Na [extracellular_0] <-> H [extracellular_0] + Na [cytosol_0]
   Genes: (fig|742823.3.peg.1844) or (((fig|742823.3.peg.1874) or (fig|742823.3.peg.1875)) and (fig|742823.3.peg.1844))

41. Cadmium translocating P type ATPase
   H2O [cytosol_0] + ATP [cytosol_0] + Cd2 [cytosol_0] -> ADP [cytosol_0] + Phosphate [cytosol_0] + H [cytosol_0] + Cd2 [extracellular_0]
   Genes: (fig|742823.3.peg.946) or (fig|742823.3.peg.1981) or (fig|742823.3.peg.1967)

42. cadminum transport out via antiport
   H [extracellular_0] + K [extracellular_0] + Cd2 [cytosol_0] <-> H [cytosol_0] + K [cytosol_0] + Cd2 [extracellular_0]
   Genes: fig|742823.3.peg.1530

43. ZN2t4
   Zn2 [cytosol_0] + H [extracellular_0] + K [extracellular_0] <-> Zn2 [extracellular_0] + H [cytosol_0] + K [cytosol_0]
   Genes: fig|742823.3.peg.1530

44. EX Zn2
   Zn2 [extracellular_0] <-> Zn2+ [compartment u]

45. EX Zn2
   Zn2 [extracellular_0] <-> Zn2+ [compartment u]

46. TRANS RXNBWI 115525cemaizeexpK
   H [extracellular_0] + K [cytosol_0] <-> H [cytosol_0] + K [extracellular_0]
   Genes: (fig|742823.3.peg.633) or (fig|742823.3.peg.632)

47. K importing ATPase
   H2O [cytosol_0] + ATP [cytosol_0] + K [extracellular_0] -> ADP [cytosol_0] + Phosphate [cytosol_0] + H [cytosol_0] + K [cytosol_0]
   Genes: (fig|742823.3.peg.74) or (fig|742823.3.peg.73) or (fig|742823.3.peg.75)

48. TRANS RXN 187ce
   K [extracellular_0] <-> K [cytosol_0]
   Genes: fig|742823.3.peg.350

49. EX K
   K [extracellular_0] <-> K+ [compartment u]

50. EX Cd2
   Cd2 [extracellular_0] <-> Cd2+ [compartment u]

51. EX Cd2
   Cd2 [extracellular_0] <-> Cd2+ [compartment u]

52. ABC 5 RXNcp
   H2O [cytosol_0] + ATP [cytosol_0] + Cbl [extracellular_0] -> ADP [cytosol_0] + Phosphate [cytosol_0] + H [cytosol_0] + Cbl [cytosol_0]
   Genes: unknown genes and (fig|742823.3.peg.53) and unknown gene

53. ATP phosphohydrolase glycerol 3 phosphate importing
   H2O [cytosol_0] + ATP [cytosol_0] + Glycerol 3 phosphate [extracellular_0] -> ADP [cytosol_0] + Phosphate [cytosol_0] + H [cytosol_0] + Glycerol 3 phosphate [cytosol_0]
   Genes: (fig|742823.3.peg.1509) or (fig|742823.3.peg.1506) or (fig|742823.3.peg.1508) or (fig|742823.3.peg.1507)

54. TRANS RXNBWI 115401cemaizeexpOH
   H2O [cytosol_0] -> H2O [extracellular_0]
   Genes: unknown gene

55. TRANS RXNBWI 115637cemaizeexpLEU
   H [extracellular_0] + L Leucine [extracellular_0] <-> H [cytosol_0] + L Leucine [cytosol_0]
   Genes: (fig|742823.3.peg.2172) or (fig|742823.3.peg.1143)

56. oligopeptide transporting ATPase
   H2O [cytosol_0] + ATP [cytosol_0] + Cys Gly [extracellular_0] -> ADP [cytosol_0] + Phosphate [cytosol_0] + H [cytosol_0] + Cys Gly [cytosol_0]
   Genes: (fig|742823.3.peg.1173) or (fig|742823.3.peg.1173)

57. TRANS RXN 173ce
   NH3 [extracellular_0] <-> NH3 [cytosol_0]
   Genes: RefSeq.742823.3.ADMG01000031.CDS.210779.212053.rev or (fig|742823.3.peg.1325)

58. hexanesulfonate transport via ABC system
   H2O [cytosol_0] + ATP [cytosol_0] + hexanesulfonate [extracellular_0] -> ADP [cytosol_0] + Phosphate [cytosol_0] + H [cytosol_0] + hexanesulfonate [cytosol_0]
   Genes: (fig|742823.3.peg.2089) and unknown gene and (fig|742823.3.peg.1493)

59. iron II transport via ABC system
   H2O [cytosol_0] + ATP [cytosol_0] + Fe2 [extracellular_0] -> ADP [cytosol_0] + Phosphate [cytosol_0] + H [cytosol_0] + Fe2 [cytosol_0]
   Genes: (fig|742823.3.peg.952) or (fig|742823.3.peg.835)

60. oligopeptide transporting ATPase
   H2O [cytosol_0] + ATP [cytosol_0] + Gly Met [extracellular_0] -> ADP [cytosol_0] + Phosphate [cytosol_0] + H [cytosol_0] + Gly Met [cytosol_0]
   Genes: (fig|742823.3.peg.1173) or (fig|742823.3.peg.1173)

61. phosphate transporting ATPase
   H2O [cytosol_0] + ATP [cytosol_0] + Phosphate [extracellular_0] <-> ADP [cytosol_0] + 2 Phosphate [cytosol_0] + H [cytosol_0]
   Genes: (fig|742823.3.peg.321) and (fig|742823.3.peg.319) and (fig|742823.3.peg.320) and (fig|742823.3.peg.318)

62. nonpolar amino acid transporting ATPase
   H2O [cytosol_0] + ATP [cytosol_0] + L Methionine [extracellular_0] -> ADP [cytosol_0] + Phosphate [cytosol_0] + L Methionine [cytosol_0] + H [cytosol_0]
   Genes: ((fig|742823.3.peg.1149) or (fig|742823.3.peg.466) or (fig|742823.3.peg.1608) or (fig|742823.3.peg.467) or (fig|742823.3.peg.1983)) and (fig|742823.3.peg.465) and unknown gene

63. cytochrome oxidase bo3 ubiquinol 8 25 protons
   0.5 O2 [cytosol_0] + 2.5 H [cytosol_0] + Ubiquinol 8 [cytosol_0] -> H2O [cytosol_0] + 2.5 H [extracellular_0] + Ubiquinone 8 [cytosol_0]
   Genes: ((fig|742823.3.peg.713) and (fig|742823.3.peg.712)) or unknown genes and (fig|742823.3.peg.825))

64. Hexadecanoate transport via proton symport
   H [extracellular_0] + Palmitate [extracellular_0] <-> H [cytosol_0] + Palmitate [cytosol_0]
   Genes: fig|742823.3.peg.93

65. oligopeptide transporting ATPase
   H2O [cytosol_0] + ATP [cytosol_0] + ala L asp L [extracellular_0] -> ADP [cytosol_0] + Phosphate [cytosol_0] + H [cytosol_0] + ala L asp L [cytosol_0]
   Genes: (fig|742823.3.peg.1173) or (fig|742823.3.peg.1173)

66. TRANS RXNBWI 115637cemaizeexpILE
   H [extracellular_0] + L Isoleucine [extracellular_0] <-> H [cytosol_0] + L Isoleucine [cytosol_0]
   Genes: (fig|742823.3.peg.2172) or (fig|742823.3.peg.1143)

67. ethanesulfonate transport via ABC system
   H2O [cytosol_0] + ATP [cytosol_0] + ethanesulfonate [extracellular_0] -> ADP [cytosol_0] + Phosphate [cytosol_0] + H [cytosol_0] + ethanesulfonate [cytosol_0]
   Genes: (fig|742823.3.peg.2089) and unknown gene and (fig|742823.3.peg.1493)

68. ATP phosphohydrolase taurine importing
   H2O [cytosol_0] + ATP [cytosol_0] + Taurine [extracellular_0] -> ADP [cytosol_0] + Phosphate [cytosol_0] + H [cytosol_0] + Taurine [cytosol_0]
   Genes: (fig|742823.3.peg.2089) and unknown gene and (fig|742823.3.peg.1493)

69. Gly Phe ABC transporters
   H2O [cytosol_0] + ATP [cytosol_0] + Gly Phe [extracellular_0] -> ADP [cytosol_0] + Phosphate [cytosol_0] + H [cytosol_0] + Gly Phe [cytosol_0]
   Genes: (fig|742823.3.peg.1173) or (fig|742823.3.peg.1173)

70. ferrichrome transport via ABC system
   H2O [cytosol_0] + ATP [cytosol_0] + Ferrichrome [extracellular_0] -> ADP [cytosol_0] + Phosphate [cytosol_0] + H [cytosol_0] + Ferrichrome [cytosol_0]
   Genes: (fig|742823.3.peg.1200) and unknown genes

71. D methionine transport via ABC system
   H2O [cytosol_0] + ATP [cytosol_0] + D Methionine [extracellular_0] -> ADP [cytosol_0] + Phosphate [cytosol_0] + H [cytosol_0] + D Methionine [cytosol_0]
   Genes: ((fig|742823.3.peg.1149) or (fig|742823.3.peg.466) or (fig|742823.3.peg.1608) or (fig|742823.3.peg.467) or (fig|742823.3.peg.1983)) and (fig|742823.3.peg.465) and unknown gene

72. TRANS RXNBWI 115637cemaizeexpL ASPARTATE
   L Aspartate [extracellular_0] + H [extracellular_0] <-> L Aspartate [cytosol_0] + H [cytosol_0]
   Genes: (fig|742823.3.peg.289) and unknown gene

73. L asparate transport via proton symport 3 H
   L Aspartate [extracellular_0] + 3 H [extracellular_0] <-> L Aspartate [cytosol_0] + 3 H [cytosol_0]
   Genes: unknown gene and (fig|742823.3.peg.412)

74. TRANS RXN 122Acp
   L Aspartate [extracellular_0] + 2 H [extracellular_0] <-> L Aspartate [cytosol_0] + 2 H [cytosol_0]
   Genes: fig|742823.3.peg.702

75. TRANS RXNBWI 115637cemaizeexpL ALPHA ALANINE
   L Alanine [extracellular_0] + H [extracellular_0] <-> L Alanine [cytosol_0] + H [cytosol_0]
   Genes: (fig|742823.3.peg.1768) or (fig|742823.3.peg.45)

76. Gly Cys ABC transporters
   H2O [cytosol_0] + ATP [cytosol_0] + Gly Cys [extracellular_0] -> ADP [cytosol_0] + Phosphate [cytosol_0] + H [cytosol_0] + Gly Cys [cytosol_0]
   Genes: (fig|742823.3.peg.1173) or (fig|742823.3.peg.1173)

77. oligopeptide transporting ATPase
   H2O [cytosol_0] + ATP [cytosol_0] + Gly Gln [extracellular_0] -> ADP [cytosol_0] + Phosphate [cytosol_0] + H [cytosol_0] + Gly Gln [cytosol_0]
   Genes: (fig|742823.3.peg.1173) or (fig|742823.3.peg.1173)

78. TRANS RXNBWI 115637cemaizeexpASN
   H [extracellular_0] + L Asparagine [extracellular_0] <-> H [cytosol_0] + L Asparagine [cytosol_0]
   Genes: fig|742823.3.peg.289

79. ATP phosphohydrolase vitamin B12 importing
   H2O [cytosol_0] + ATP [cytosol_0] + Vitamin B12r [extracellular_0] -> ADP [cytosol_0] + Phosphate [cytosol_0] + H [cytosol_0] + Vitamin B12r [cytosol_0]
   Genes: unknown gene and (fig|742823.3.peg.53) and unknown gene

80. D alanine transport via proton symport
   H [extracellular_0] + D Alanine [extracellular_0] <-> H [cytosol_0] + D Alanine [cytosol_0]
   Genes: (fig|742823.3.peg.1768) or (fig|742823.3.peg.45)

81. ATP phosphohydrolase polar amino acid importing
   H2O [cytosol_0] + ATP [cytosol_0] + L Aspartate [extracellular_0] -> ADP [cytosol_0] + Phosphate [cytosol_0] + L Aspartate [cytosol_0] + H [cytosol_0]
   Genes: (fig|742823.3.peg.550) and (fig|742823.3.peg.548) and ((fig|742823.3.peg.547) or (fig|742823.3.peg.620)) and (fig|742823.3.peg.549)

82. F1 ATPase
   ADP [cytosol_0] + Phosphate [cytosol_0] + 4 H [extracellular_0] <-> H2O [cytosol_0] + ATP [cytosol_0] + 3 H [cytosol_0]
   Genes: unknown genes and (fig|742823.3.peg.685) and unknown gene and (fig|742823.3.peg.688) and (fig|742823.3.peg.687) and (fig|742823.3.peg.686) and unknown gene and (fig|742823.3.peg.689)

83. ATP phosphohydrolase polar amino acid importing
   H2O [cytosol_0] + ATP [cytosol_0] + L Glutamate [extracellular_0] -> ADP [cytosol_0] + Phosphate [cytosol_0] + L Glutamate [cytosol_0] + H [cytosol_0]
   Genes: (fig|742823.3.peg.550) and (fig|742823.3.peg.548) and ((fig|742823.3.peg.547) or (fig|742823.3.peg.620)) and (fig|742823.3.peg.549)

84. Isethionate transport via ABC system
   H2O [cytosol_0] + ATP [cytosol_0] + Isethionate [extracellular_0] -> ADP [cytosol_0] + Phosphate [cytosol_0] + H [cytosol_0] + Isethionate [cytosol_0]
   Genes: (fig|742823.3.peg.2089) and unknown gene and (fig|742823.3.peg.1493)

85. butanesulfonate transport via ABC system
   H2O [cytosol_0] + ATP [cytosol_0] + butanesulfonate [extracellular_0] -> ADP [cytosol_0] + Phosphate [cytosol_0] + H [cytosol_0] + butanesulfonate [cytosol_0]
   Genes: (fig|742823.3.peg.2089) and unknown gene and (fig|742823.3.peg.1493)

86. TRANS RXN 58cp
   L Lysine [extracellular_0] + H [extracellular_0] <-> L Lysine [cytosol_0] + H [cytosol_0]
   Genes: (fig|742823.3.peg.871) or RefSeq.742823.3.ADMG01000022.CDS.16043.17506.fwd

87. Inorganic phosphate transporter
   Phosphate [cytosol_0] + H [cytosol_0] -> Phosphate [extracellular_0] + H [extracellular_0]
   Genes: (fig|742823.3.peg.1810) or (fig|742823.3.peg.55)

88. formate transport in via proton symport
   Formate [extracellular_0] + H [extracellular_0] <-> Formate [cytosol_0] + H [cytosol_0]
   Genes: fig|742823.3.peg.118

89. formate dehydrogenase quinone 8 2 protons
   Formate [cytosol_0] + 3 H [cytosol_0] + Ubiquinone 8 [cytosol_0] -> CO2 [cytosol_0] + 2 H [extracellular_0] + Ubiquinol 8 [cytosol_0]
   Genes: unknown genes and (fig|742823.3.peg.1551) and (fig|742823.3.peg.1552) and unknown genes

90. Gly Try ABC transporters
   H2O [cytosol_0] + ATP [cytosol_0] + Gly Tyr [extracellular_0] -> ADP [cytosol_0] + Phosphate [cytosol_0] + H [cytosol_0] + Gly Tyr [cytosol_0]
   Genes: (fig|742823.3.peg.1173) or (fig|742823.3.peg.1173)

91. ATP phosphohydrolase ferric ion transporting
   H2O [cytosol_0] + ATP [cytosol_0] + fe3 [extracellular_0] -> ADP [cytosol_0] + Phosphate [cytosol_0] + H [cytosol_0] + fe3 [cytosol_0]
   Genes: unknown gene

92. Tetradecanoate transport via proton symport
   H [extracellular_0] + Myristic acid [extracellular_0] <-> H [cytosol_0] + Myristic acid [cytosol_0]
   Genes: fig|742823.3.peg.93

93. Trimethylamine N oxide reductase demethylmenaquinol 8 periplasm
   H [cytosol_0] + CH33NO [cytosol_0] + 2 Demethylmenaquinol 8 [extracellular_0] <-> H2O [cytosol_0] + CH33N [cytosol_0] + 2 Demethylmenaquinone 8 [extracellular_0]
   Genes: (fig|742823.3.peg.1989) or (fig|742823.3.peg.1293)

94. Trimethylamine N oxide reductase menaquinol 8 periplasm
   H [cytosol_0] + CH33NO [cytosol_0] + Menaquinol 8 [extracellular_0] <-> H2O [cytosol_0] + CH33N [cytosol_0] + Menaquinone 8 [extracellular_0]
   Genes: (fig|742823.3.peg.1989) or (fig|742823.3.peg.1293)

95. EX Menaquinone 8
   Menaquinone 8 [extracellular_0] <-> Menaquinone 8 [compartment u]

96. EX 2 Demethylmenaquinone 8
   2 Demethylmenaquinone 8 [extracellular_0] <-> 2-Demethylmenaquinone 8 [compartment u]

97. Nitrate reductase Ubiquinol 8 periplasm
   2 H [cytosol_0] + Nitrate [cytosol_0] + Ubiquinol 8 [cytosol_0] -> H2O [cytosol_0] + 2 H [extracellular_0] + Nitrite [cytosol_0] + Ubiquinone 8 [cytosol_0]
   Genes: (fig|742823.3.peg.1975) or (unknown gene and (fig|742823.3.peg.1976) and (fig|742823.3.peg.1977) and unknown gene)

98. Nitrate reductase Menaquinol 8 periplasm
   2 H [cytosol_0] + Nitrate [cytosol_0] + Menaquinol 8 [cytosol_0] <-> H2O [cytosol_0] + 2 H [extracellular_0] + Nitrite [cytosol_0] + Menaquinone 8 [cytosol_0]
   Genes: fig|742823.3.peg.1975

99. Hydrogenase menaquinone8 2 protons periplasm
   2 H [cytosol_0] + H2 [cytosol_0] + Menaquinone 8 [cytosol_0] -> 2 H [extracellular_0] + Menaquinol 8 [cytosol_0]
   Genes: (fig|742823.3.peg.2080) and (fig|742823.3.peg.2079)

100. cytochrome oxidase bd menaquinol 8 2 protons periplasm
   0.5 O2 [cytosol_0] + 2 H [cytosol_0] + Menaquinol 8 [cytosol_0] -> H2O [cytosol_0] + 2 H [extracellular_0] + Menaquinone 8 [cytosol_0]
   Genes: (fig|742823.3.peg.713) or (fig|742823.3.peg.712)

101. L methionine S oxide transport via ABC system
   H2O [cytosol_0] + ATP [cytosol_0] + L Methionine S oxide [extracellular_0] -> ADP [cytosol_0] + Phosphate [cytosol_0] + H [cytosol_0] + L Methionine S oxide [cytosol_0]
   Genes: ((fig|742823.3.peg.1149) or (fig|742823.3.peg.466) or (fig|742823.3.peg.1608) or (fig|742823.3.peg.467) or (fig|742823.3.peg.1983)) and (fig|742823.3.peg.465) and unknown gene

102. Transport of a ketoglutarate extracellular
   2 Oxoglutarate [extracellular_0] + H [extracellular_0] <-> 2 Oxoglutarate [cytosol_0] + H [cytosol_0]
   Genes: fig|742823.3.peg.1078

103. Mercury Hg2 ABC transporter periplasm
   H2O [cytosol_0] + ATP [cytosol_0] + Hg2 [cytosol_0] -> ADP [cytosol_0] + Phosphate [cytosol_0] + H [cytosol_0] + Hg2 [extracellular_0]
   Genes: (fig|742823.3.peg.946) or (fig|742823.3.peg.1981) or (fig|742823.3.peg.1967)

104. EX Hg2
   Hg2 [extracellular_0] <-> Hg2+ [compartment u]

105. EX Hg2
   Hg2 [extracellular_0] <-> Hg2+ [compartment u]

106. oligopeptide transporting ATPase
   H2O [cytosol_0] + ATP [cytosol_0] + Ala Leu [extracellular_0] -> ADP [cytosol_0] + Phosphate [cytosol_0] + H [cytosol_0] + Ala Leu [cytosol_0]
   Genes: (fig|742823.3.peg.1173) or (fig|742823.3.peg.1173)

107. cysteate transport via ABC system
   H2O [cytosol_0] + ATP [cytosol_0] + L Cysteate [extracellular_0] -> ADP [cytosol_0] + Phosphate [cytosol_0] + H [cytosol_0] + L Cysteate [cytosol_0]
   Genes: (fig|742823.3.peg.2089) and unknown gene and (fig|742823.3.peg.1493)

108. oligopeptide transporting ATPase
   H2O [cytosol_0] + ATP [cytosol_0] + gly asp L [extracellular_0] -> ADP [cytosol_0] + Phosphate [cytosol_0] + H [cytosol_0] + gly asp L [cytosol_0]
   Genes: (fig|742823.3.peg.1173) or (fig|742823.3.peg.1173)

109. Hydrogenase Demethylmenaquinone 8 2 protons periplasm
   2 H [cytosol_0] + H2 [cytosol_0] + 2 Demethylmenaquinone 8 [cytosol_0] -> 2 H [extracellular_0] + 2 Demethylmenaquinol 8 [cytosol_0]
   Genes: (fig|742823.3.peg.2080) and (fig|742823.3.peg.2079)

110. MOPS transport via ABC system
   H2O [cytosol_0] + ATP [cytosol_0] + MOPS [extracellular_0] -> ADP [cytosol_0] + Phosphate [cytosol_0] + H [cytosol_0] + MOPS [cytosol_0]
   Genes: (fig|742823.3.peg.2089) and unknown gene and (fig|742823.3.peg.1493)

111. TRANS RXNBWI 115572cemaizeexpHYPOXANTHINE
   H [extracellular_0] + HYXN [extracellular_0] <-> H [cytosol_0] + HYXN [cytosol_0]
   Genes: fig|742823.3.peg.1683

112. sulfoacetate transport via ABC system
   H2O [cytosol_0] + ATP [cytosol_0] + Sulfoacetate [extracellular_0] -> ADP [cytosol_0] + Phosphate [cytosol_0] + H [cytosol_0] + Sulfoacetate [cytosol_0]
   Genes: (fig|742823.3.peg.2089) and unknown gene and (fig|742823.3.peg.1493)

113. Dipeptide transport via ABC system gly pro L
   H2O [cytosol_0] + ATP [cytosol_0] + gly pro L [extracellular_0] -> ADP [cytosol_0] + Phosphate [cytosol_0] + H [cytosol_0] + gly pro L [cytosol_0]
   Genes: (fig|742823.3.peg.1173) or (fig|742823.3.peg.1173)

114. sulfate transport in via proton symport
   Sulfate [extracellular_0] + H [extracellular_0] <-> Sulfate [cytosol_0] + H [cytosol_0]
   Genes: (fig|742823.3.peg.486) or RefSeq.742823.3.ADMG01000016.CDS.58948.60681.fwd

115. Gly Leu ABC transporters
   H2O [cytosol_0] + ATP [cytosol_0] + Gly Leu [extracellular_0] -> ADP [cytosol_0] + Phosphate [cytosol_0] + H [cytosol_0] + Gly Leu [cytosol_0]
   Genes: (fig|742823.3.peg.1173) or (fig|742823.3.peg.1173)

116. TRANS RXNAVI 26568ce
   O2 [extracellular_0] <-> O2 [cytosol_0]
   Genes: unknown gene

117. Vitamin ABC transport
   H2O [cytosol_0] + ATP [cytosol_0] + Vitamin B12 [extracellular_0] -> ADP [cytosol_0] + Phosphate [cytosol_0] + H [cytosol_0] + Vitamin B12 [cytosol_0]
   Genes: unknown gene and (fig|742823.3.peg.53) and unknown gene

118. Dipeptide transport via ABC system gly glu
   H2O [cytosol_0] + ATP [cytosol_0] + gly glu L [extracellular_0] -> ADP [cytosol_0] + Phosphate [cytosol_0] + H [cytosol_0] + gly glu L [cytosol_0]
   Genes: (fig|742823.3.peg.1173) or (fig|742823.3.peg.1173)

119. TRANS RXNBWI 115637cemaizeexpVAL
   H [extracellular_0] + L Valine [extracellular_0] <-> H [cytosol_0] + L Valine [cytosol_0]
   Genes: (fig|742823.3.peg.2172) or (fig|742823.3.peg.1143)

120. methanesulfonate transport via ABC system
   H2O [cytosol_0] + ATP [cytosol_0] + methanesulfonate [extracellular_0] -> ADP [cytosol_0] + Phosphate [cytosol_0] + H [cytosol_0] + methanesulfonate [cytosol_0]
   Genes: (fig|742823.3.peg.2089) and unknown gene and (fig|742823.3.peg.1493)

121. oligopeptide transporting ATPase
   H2O [cytosol_0] + ATP [cytosol_0] + Ala Gln [extracellular_0] -> ADP [cytosol_0] + Phosphate [cytosol_0] + H [cytosol_0] + Ala Gln [cytosol_0]
   Genes: (fig|742823.3.peg.1173) or (fig|742823.3.peg.1173)

122. ATP phosphohydrolase polar amino acid importing
   H2O [cytosol_0] + ATP [cytosol_0] + L Glutamine [extracellular_0] -> ADP [cytosol_0] + Phosphate [cytosol_0] + L Glutamine [cytosol_0] + H [cytosol_0]
   Genes: ((fig|742823.3.peg.252) or (fig|742823.3.peg.2028)) and unknown genes

123. Dipeptide transport via ABC system met ala
   H2O [cytosol_0] + ATP [cytosol_0] + met L ala L [extracellular_0] -> ADP [cytosol_0] + Phosphate [cytosol_0] + H [cytosol_0] + met L ala L [cytosol_0]
   Genes: (fig|742823.3.peg.1173) or (fig|742823.3.peg.1173)

124. Dipeptide transport via ABC system gly asn
   H2O [cytosol_0] + ATP [cytosol_0] + gly asn L [extracellular_0] -> ADP [cytosol_0] + Phosphate [cytosol_0] + H [cytosol_0] + gly asn L [cytosol_0]
   Genes: (fig|742823.3.peg.1173) or (fig|742823.3.peg.1173)

125. Octadecanoate transport via proton symport
   H [extracellular_0] + ocdca [extracellular_0] <-> H [cytosol_0] + ocdca [cytosol_0]
   Genes: fig|742823.3.peg.93

126. oligopeptide transporting ATPase
   H2O [cytosol_0] + ATP [cytosol_0] + Ala His [extracellular_0] -> ADP [cytosol_0] + Phosphate [cytosol_0] + H [cytosol_0] + Ala His [cytosol_0]
   Genes: (fig|742823.3.peg.1173) or (fig|742823.3.peg.1173)

127. CO2 transporter via diffusion
   CO2 [extracellular_0] <-> CO2 [cytosol_0]
   Genes: unknown gene

128. cobalt Co2 transport via diffusion extracellular to periplasm
   Co2 [extracellular_0] -> Co2 [cytosol_0]
   Genes: unknown gene

129. TRANS RXNBWI 115637cemaizeexpTRP
   L Tryptophan [extracellular_0] + H [extracellular_0] -> L Tryptophan [cytosol_0] + H [cytosol_0]
   Genes: unknown gene

130. Trimetaphosphate transport in via proton symport
   H [extracellular_0] + Thiamine phosphate [extracellular_0] -> H [cytosol_0] + Thiamine phosphate [cytosol_0]
   Genes: unknown gene

131. folate transport via proton simport
   H [extracellular_0] + Folate [extracellular_0] -> H [cytosol_0] + Folate [cytosol_0]
   Genes: unknown gene

132. Nicotinate transport Plasma membrane
   Niacin [extracellular_0] -> Niacin [cytosol_0]
   Genes: unknown gene

133. Heme transport via ABC system
   H2O [cytosol_0] + ATP [cytosol_0] + Heme [extracellular_0] -> ADP [cytosol_0] + Phosphate [cytosol_0] + Heme [cytosol_0] + H [cytosol_0]
   Genes: unknown gene

134. TRANS RXNBWI 115637cemaizeexpPHE
   L Phenylalanine [extracellular_0] + H [extracellular_0] -> L Phenylalanine [cytosol_0] + H [cytosol_0]
   Genes: unknown gene

135. chloride Cl 1 transport via diffusion extracellular to periplasm
   Cl [extracellular_0] -> Cl [cytosol_0]
   Genes: unknown gene

136. riboflavin transport in via proton symport
   H [extracellular_0] + Riboflavin [extracellular_0] -> H [cytosol_0] + Riboflavin [cytosol_0]
   Genes: unknown gene

137. TRANS RXNBWI 115637cemaizeexpTYR
   H [extracellular_0] + L Tyrosine [extracellular_0] -> H [cytosol_0] + L Tyrosine [cytosol_0]
   Genes: unknown gene

138. Uracil permease
   H [extracellular_0] + Uracil [extracellular_0] -> H [cytosol_0] + Uracil [cytosol_0]
   Genes: unknown gene

139. calcium transport inout via proton antiporter
   Ca2 [extracellular_0] + H [cytosol_0] -> Ca2 [cytosol_0] + H [extracellular_0]
   Genes: unknown gene

140. manganese transport in via proton symport
   Mn2 [extracellular_0] + H [extracellular_0] -> Mn2 [cytosol_0] + H [cytosol_0]
   Genes: unknown gene

141. EX H
   H [extracellular_0] <-> H+ [compartment u]

142. EX Fumarate
   Fumarate [extracellular_0] <-> Fumarate [compartment u]

143. EX Fumarate
   Fumarate [extracellular_0] <-> Fumarate [compartment u]

144. EX Succinate
   Succinate [extracellular_0] <-> Succinate [compartment u]

145. EX Succinate
   Succinate [extracellular_0] <-> Succinate [compartment u]

146. EX L methionine R oxide
   L methionine R oxide [extracellular_0] <-> L-methionine R-oxide [compartment u]

147. EX L methionine R oxide
   L methionine R oxide [extracellular_0] <-> L-methionine R-oxide [compartment u]

148. EX L alanylglycine
   L alanylglycine [extracellular_0] <-> L-alanylglycine [compartment u]

149. EX L alanylglycine
   L alanylglycine [extracellular_0] <-> L-alanylglycine [compartment u]

150. EX ala L Thr L
   ala L Thr L [extracellular_0] <-> ala-L-Thr-L [compartment u]

151. EX ala L Thr L
   ala L Thr L [extracellular_0] <-> ala-L-Thr-L [compartment u]

152. EX PPi
   PPi [extracellular_0] <-> PPi [compartment u]

153. EX Putrescine
   Putrescine [extracellular_0] <-> Putrescine [compartment u]

154. EX ala L glu L
   ala L glu L [extracellular_0] <-> ala-L-glu-L [compartment u]

155. EX ala L glu L
   ala L glu L [extracellular_0] <-> ala-L-glu-L [compartment u]

156. EX Salicin
   Salicin [extracellular_0] <-> Salicin [compartment u]

157. EX L Proline
   L Proline [extracellular_0] <-> L-Proline [compartment u]

158. EX Na
   Na [extracellular_0] <-> Na+ [compartment u]

159. EX Cbl
   Cbl [extracellular_0] <-> Cbl [compartment u]

160. EX Cbl
   Cbl [extracellular_0] <-> Cbl [compartment u]

161. EX GLUM
   GLUM [extracellular_0] <-> GLUM [compartment u]

162. EX D Fructose
   D Fructose [extracellular_0] <-> D-Fructose [compartment u]

163. EX Glycerol 3 phosphate
   Glycerol 3 phosphate [extracellular_0] <-> Glycerol-3-phosphate [compartment u]

164. EX Glycerol 3 phosphate
   Glycerol 3 phosphate [extracellular_0] <-> Glycerol-3-phosphate [compartment u]

165. EX H2O
   H2O [extracellular_0] <-> H2O [compartment u]

166. EX L Glutamate
   L Glutamate [extracellular_0] <-> L-Glutamate [compartment u]

167. EX D Mannitol
   D Mannitol [extracellular_0] <-> D-Mannitol [compartment u]

168. EX L Leucine
   L Leucine [extracellular_0] <-> L-Leucine [compartment u]

169. EX L Leucine
   L Leucine [extracellular_0] <-> L-Leucine [compartment u]

170. EX Cys Gly
   Cys Gly [extracellular_0] <-> Cys-Gly [compartment u]

171. EX Cys Gly
   Cys Gly [extracellular_0] <-> Cys-Gly [compartment u]

172. EX NH3
   NH3 [extracellular_0] <-> NH3 [compartment u]

173. EX hexanesulfonate
   hexanesulfonate [extracellular_0] <-> hexanesulfonate [compartment u]

174. EX Fe2
   Fe2 [extracellular_0] <-> Fe2+ [compartment u]

175. EX Fe2
   Fe2 [extracellular_0] <-> Fe2+ [compartment u]

176. EX Maltose
   Maltose [extracellular_0] <-> Maltose [compartment u]

177. EX Maltose
   Maltose [extracellular_0] <-> Maltose [compartment u]

178. EX Gly Met
   Gly Met [extracellular_0] <-> Gly-Met [compartment u]

179. EX Gly Met
   Gly Met [extracellular_0] <-> Gly-Met [compartment u]

180. EX Phosphate
   Phosphate [extracellular_0] <-> Phosphate [compartment u]

181. EX L Methionine
   L Methionine [extracellular_0] <-> L-Methionine [compartment u]

182. EX L Methionine
   L Methionine [extracellular_0] <-> L-Methionine [compartment u]

183. EX Palmitate
   Palmitate [extracellular_0] <-> Palmitate [compartment u]

184. EX ala L asp L
   ala L asp L [extracellular_0] <-> ala-L-asp-L [compartment u]

185. EX ala L asp L
   ala L asp L [extracellular_0] <-> ala-L-asp-L [compartment u]

186. EX Sucrose
   Sucrose [extracellular_0] <-> Sucrose [compartment u]

187. EX L Isoleucine
   L Isoleucine [extracellular_0] <-> L-Isoleucine [compartment u]

188. EX L Isoleucine
   L Isoleucine [extracellular_0] <-> L-Isoleucine [compartment u]

189. EX ethanesulfonate
   ethanesulfonate [extracellular_0] <-> ethanesulfonate [compartment u]

190. EX Dulcose
   Dulcose [extracellular_0] <-> Dulcose [compartment u]

191. EX Taurine
   Taurine [extracellular_0] <-> Taurine [compartment u]

192. EX Gly Phe
   Gly Phe [extracellular_0] <-> Gly-Phe [compartment u]

193. EX Gly Phe
   Gly Phe [extracellular_0] <-> Gly-Phe [compartment u]

194. EX PAN
   PAN [extracellular_0] <-> PAN [compartment u]

195. EX PAN
   PAN [extracellular_0] <-> PAN [compartment u]

196. EX Ferrichrome
   Ferrichrome [extracellular_0] <-> Ferrichrome [compartment u]

197. EX D Methionine
   D Methionine [extracellular_0] <-> D-Methionine [compartment u]

198. EX D Methionine
   D Methionine [extracellular_0] <-> D-Methionine [compartment u]

199. EX L Aspartate
   L Aspartate [extracellular_0] <-> L-Aspartate [compartment u]

200. EX N Acetyl D glucosamine
   N Acetyl D glucosamine [extracellular_0] <-> N-Acetyl-D-glucosamine [compartment u]

201. EX L Alanine
   L Alanine [extracellular_0] <-> L-Alanine [compartment u]

202. EX Gly Cys
   Gly Cys [extracellular_0] <-> Gly-Cys [compartment u]

203. EX Gly Cys
   Gly Cys [extracellular_0] <-> Gly-Cys [compartment u]

204. EX Ursin
   Ursin [extracellular_0] <-> Ursin [compartment u]

205. EX Gly Gln
   Gly Gln [extracellular_0] <-> Gly-Gln [compartment u]

206. EX Gly Gln
   Gly Gln [extracellular_0] <-> Gly-Gln [compartment u]

207. EX L Asparagine
   L Asparagine [extracellular_0] <-> L-Asparagine [compartment u]

208. EX Citrate
   Citrate [extracellular_0] <-> Citrate [compartment u]

209. EX fe3
   fe3 [extracellular_0] <-> fe3 [compartment u]

210. EX fe3
   fe3 [extracellular_0] <-> fe3 [compartment u]

211. EX Sorbitol
   Sorbitol [extracellular_0] <-> Sorbitol [compartment u]

212. EX Vitamin B12r
   Vitamin B12r [extracellular_0] <-> Vitamin B12r [compartment u]

213. EX Vitamin B12r
   Vitamin B12r [extracellular_0] <-> Vitamin B12r [compartment u]

214. EX D Alanine
   D Alanine [extracellular_0] <-> D-Alanine [compartment u]

215. EX Glycine
   Glycine [extracellular_0] <-> Glycine [compartment u]

216. EX L Malate
   L Malate [extracellular_0] <-> L-Malate [compartment u]

217. EX D Mannose
   D Mannose [extracellular_0] <-> D-Mannose [compartment u]

218. EX Isethionate
   Isethionate [extracellular_0] <-> Isethionate [compartment u]

219. EX butanesulfonate
   butanesulfonate [extracellular_0] <-> butanesulfonate [compartment u]

220. EX L Lysine
   L Lysine [extracellular_0] <-> L-Lysine [compartment u]

221. EX L Lysine
   L Lysine [extracellular_0] <-> L-Lysine [compartment u]

222. EX Formate
   Formate [extracellular_0] <-> Formate [compartment u]

223. EX Formate
   Formate [extracellular_0] <-> Formate [compartment u]

224. EX Gly Tyr
   Gly Tyr [extracellular_0] <-> Gly-Tyr [compartment u]

225. EX Gly Tyr
   Gly Tyr [extracellular_0] <-> Gly-Tyr [compartment u]

226. EX Myristic acid
   Myristic acid [extracellular_0] <-> Myristic acid [compartment u]

227. EX 2 Demethylmenaquinol 8
   2 Demethylmenaquinol 8 [extracellular_0] <-> 2-Demethylmenaquinol 8 [compartment u]

228. EX L Methionine S oxide
   L Methionine S oxide [extracellular_0] <-> L-Methionine S-oxide [compartment u]

229. EX L Methionine S oxide
   L Methionine S oxide [extracellular_0] <-> L-Methionine S-oxide [compartment u]

230. EX 2 Oxoglutarate
   2 Oxoglutarate [extracellular_0] <-> 2-Oxoglutarate [compartment u]

231. EX Ala Leu
   Ala Leu [extracellular_0] <-> Ala-Leu [compartment u]

232. EX Ala Leu
   Ala Leu [extracellular_0] <-> Ala-Leu [compartment u]

233. EX L Cysteate
   L Cysteate [extracellular_0] <-> L-Cysteate [compartment u]

234. EX gly asp L
   gly asp L [extracellular_0] <-> gly-asp-L [compartment u]

235. EX gly asp L
   gly asp L [extracellular_0] <-> gly-asp-L [compartment u]

236. EX D Glucose
   D Glucose [extracellular_0] <-> D-Glucose [compartment u]

237. EX D Glucose
   D Glucose [extracellular_0] <-> D-Glucose [compartment u]

238. EX MOPS
   MOPS [extracellular_0] <-> MOPS [compartment u]